bin_219 (David-Lee86/min-com-choc): ubiquinol-8 biosynthesis (prokaryotic)
Organism: an organism or community that the file does not name
8 reactions and 3 genes.

1. Hydroxybenzoate octaprenyltransferase
   all-trans-octaprenyl diphosphate + 4-Hydroxybenzoate → 4-hydroxy-3-octaprenylbenzoate + diphosphate  (cytosol)
   Genes: bin_219_contig10_33699_34616_+

2. Octaprenyl-hydroxybenzoate decarboxylase
   H+ + 4-hydroxy-3-octaprenylbenzoate → 2-octaprenylphenol + CO2  (cytosol)

3. rxn03394
   2-octaprenylphenol + dioxygen + NADPH + H+ → 3-(all-trans-octaprenyl)benzene-1,2-diol + H2O + NADP+  (cytosol)

4. 2-octaprenyl-6-hydroxyphenyl methylase
   S-adenosyl-L-methionine + 3-(all-trans-octaprenyl)benzene-1,2-diol → H+ + 2-methoxy-6-(all-trans-octaprenyl)phenol + S-adenosyl-L-homocysteine  (cytosol)
   Genes: bin_219_contig12_3094_3756_-

5. 2-OCTAPRENYL-6-METHOXYPHENOL-HYDROX-RXN
   2-methoxy-6-(all-trans-octaprenyl)phenol + dioxygen + NADPH + H+ → 2-methoxy-6-all trans-octaprenyl-1,4-benzoquinol + H2O + NADP+  (cytosol)

6. 2-Octaprenyl-6-methoxy-benzoquinol methylase
   S-adenosyl-L-methionine + 2-methoxy-6-all trans-octaprenyl-1,4-benzoquinol → H+ + S-adenosyl-L-homocysteine + 6-methoxy-3-methyl-2-all-trans-octaprenyl-1,4-benzoquinol  (cytosol)
   Genes: bin_219_contig12_50349_51386_+

7. 2-octaprenyl-3-methyl-6-methoxy-1,4-benzoquinol hydroxylase
   6-methoxy-3-methyl-2-all-trans-octaprenyl-1,4-benzoquinol + dioxygen + a reduced two electron carrier → 3-demethylubiquinol-8 + H2O + an oxidized electron carrier  (cytosol)

8. 3-Dimethylubiquinonol 3-methyltransferase
   S-adenosyl-L-methionine + 3-demethylubiquinol-8 → H+ + ubiquinol-8 + S-adenosyl-L-homocysteine  (cytosol)
   Genes: bin_219_contig12_3094_3756_-

Genes: bin_219_contig12_50349_51386_+, bin_219_contig12_3094_3756_-, bin_219_contig10_33699_34616_+